One subsystem of Path2Models BMID000000141331, a genome-scale metabolic model of Bifidobacterium animalis subsp. lactis (strain AD011): 5 reactions and 3 genes.
The model assigns no subsystems; reactions are grouped by the KEGG pathway of their KEGG reaction, so a group may be only a fragment of its pathway. Arrows are two-way because the pipeline did not curate directions.

1. L-Phenylalanine:2-oxoglutarate aminotransferase, EC 2.6.1.1, 2.6.1.24, 2.6.1.42, 2.6.1.5, 2.6.1.57, 2.6.1.58, 2.6.1.60, 2.6.1.7, 2.6.1.9
   2-oxoglutarate + L-phenylalanine ⇌ keto-phenylpyruvate + L-glutamate  (intracellular)
   Genes: BLA_0802 or BLA_0243

2. L-phenylalanine:NAD+ oxidoreductase (deaminating), EC 1.4.1.20, 1.4.1.9
   H2O + NAD(+) + L-phenylalanine ⇌ H(+) + NADH(2-) + NH4(+) + keto-phenylpyruvate  (intracellular)
   Genes: BLA_0243 or BLA_0802

3. acetaldehyde:NAD+ oxidoreductase (CoA-acetylating), EC 1.2.1.10
   H(+) + NADH(2-) + acetyl-CoA(4-) ⇌ CoA + acetaldehyde + NAD(+)  (intracellular)
   Genes: BLA_0358

4. L-Phenylalanine:oxygen oxidoreductase (deaminating), EC 1.4.3.2
   H2O + dioxygen + L-phenylalanine ⇌ NH4(+) + keto-phenylpyruvate + hydrogen peroxide  (intracellular)
   Genes: BLA_0243 or BLA_0802

5. L-phenylalanine:pyruvate aminotransferase, EC 2.6.1.58
   pyruvate + L-phenylalanine ⇌ keto-phenylpyruvate + L-alanine zwitterion  (intracellular)
   Genes: BLA_0243 or BLA_0802

Subsystem: Phenylalanine metabolism